Drug metabolism in Klebsiella pneumoniae NTUH K2044
Subsystem of AGORA2 Klebsiella pneumoniae NTUH K2044, a genome-scale metabolic model of Klebsiella pneumoniae NTUH K2044, version 2.01. It holds 15 reactions and 4 genes.
Reactions are grouped by the subsystem they have in other AGORA2 strains.

1. 5-aminosalicylic acid acetylation (AC5ASAc)
   5-Aminosalicylic Acid (Mesalamine) + Acetyl-CoA => N-Acetyl-5-Aminosalicylic Acid + CoA  (cytoplasm)
   Genes: 484021.4.2582_48.peg

2. Glycerone Phosphate Phosphohydrolase (Fostamatinib), periplasmatic (ALKP_R788epp)
   O2 [periplasm] + R788 (Fostamatinib) [periplasm] => CO2 [periplasm] + H+ [cytoplasm] + phosphate [cytoplasm] + R406 [periplasm]

3. Chloramphenicol Microbiota nitroreduction, periplasmatic (CAP_NRepp)
   Chloramphenicol [periplasm] + H+ [cytoplasm] + NADPH [cytoplasm] <=> H2O [cytoplasm] + NADP+ [cytoplasm] + Nitrosochloramphenicol [periplasm]

4. Cytochrome Cbb3 oxidase (Ubiquinol), periplasmatic (CCOuqpp)
   4 H+ [cytoplasm] + 0.5 O2 [cytoplasm] + Ubiquinol-8 [cytoplasm] => H2O [cytoplasm] + 4 H+ [periplasm] + Ubiquinone-8 [cytoplasm]

5. Clonazepam Microbiota nitroreduction, periplasmatic (CZP_NRepp)
   Clonazepam [periplasm] + 3 H+ [cytoplasm] + 3 NADPH [cytoplasm] <=> 7-Aminoclonazepam [periplasm] + 2 H2O [cytoplasm] + 3 NADP+ [cytoplasm]

6. Cytosine Deaminase (5-Fluorocytosine) (FCSND)
   5-Fluorocytosine + H2O + H+ => 5-Fluorouracil + Ammonium  (cytoplasm)
   Genes: 484021.4.1375.peg or 484021.4.2730.peg or 484021.4.4456.peg

7. H+/K+ Gastric/Non-Gastric P-ATPase And ABC ATPase, periplasmatic (HKtpp), EC 3.6.3.10, 3.6.3.12
   ATP [cytoplasm] + H2O [cytoplasm] + potassium [periplasm] => ADP [cytoplasm] + H+ [periplasm] + potassium [cytoplasm] + phosphate [cytoplasm]

8. 5-aminosalicylic acid acetylation (ISNZDAc)
   Acetyl-CoA + Isoniazid <=> N-Acetylisoniazid + CoA  (cytoplasm)
   Genes: 484021.4.2582_48.peg

9. Beta-2-1 fructan degradation, extracellular, periplasmatic (KESTOASEepp)
   2 H2O + Kestose (2 fru, 1 glc inulin-type fructo-oligosaccharide) => 2 D-Fructose + D-glucose  (periplasm)

10. Beta-2-1 fructan degradation, extracellular, periplasmatic (KESTOPTASEepp)
   4 H2O + Kestopentaose (4 fru, 1 glc inulin-type fructo-oligosaccharide) => 4 D-Fructose + D-glucose  (periplasm)

11. Beta-2-1 fructan degradation, extracellular, periplasmatic (KESTOTTRASEepp)
   3 H2O + Kestotetraose (3 fru, 1 glc inulin-type fructo-oligosaccharide) => 3 D-Fructose + D-glucose  (periplasm)

12. Nitrazepam Microbiota nitroreduction, periplasmatic (NZP_NRepp)
   3 H+ [periplasm] + 3 NADPH [cytoplasm] + Nitrazepam, Benzalin, Neozepam [periplasm] <=> 7-Amino Nitrozepam [periplasm] + 2 H2O [periplasm] + 3 NADP+ [cytoplasm]

13. Selenate reductase (2-demethylmenaquinone), periplasmatic (SELRdmqpp)
   2-Demethylmenaquinol 8 [cytoplasm] + selenate [periplasm] => 2-Demethylmenaquinone 8 [cytoplasm] + H2O [periplasm] + selenite [periplasm]

14. Selenate reductase (Menaquinol), periplasmatic (SELRmqpp)
   Menaquinol 8 [cytoplasm] + selenate [periplasm] => H2O [periplasm] + Menaquinone 8 [cytoplasm] + selenite [periplasm]

15. NAD(P) transhydrogenase, periplasmatic (THD2pp), EC 1.6.1.1
   2 H+ [periplasm] + NADH [cytoplasm] + NADP+ [cytoplasm] => 2 H+ [cytoplasm] + NAD+ [cytoplasm] + NADPH [cytoplasm]

Genes: 484021.4.2582_48.peg, 484021.4.1375.peg, 484021.4.2730.peg, 484021.4.4456.peg